De Novo Triacylglycerol Biosynthesis TG(14:1(9Z)/22:2(13Z,16Z)/24:0) (SMP0073470, PW074486)

Organism: Bos taurus
Category: Metabolic

Description:
A triglyceride (TG, triacylglycerol, TAG, or triacylglyceride) is an ester derived from glycerol and three fatty acids. Triglycerides are the main constituents of body fat in humans and other animals, as well as vegetable fat. They are also present in the blood to enable the bidirectional transference of adipose fat and blood glucose from the liver, and are a major component of human skin oils (Wikipedia). De novo biosynthesis of triglycerides is also known as the phosphatidic acid pathway, and it is mainly associated with the liver and adipose tissue. All membrane-localized enzymes are coloured dark green in the image. First, dihydroxyacetone phosphate (or glycerone phosphate) from glycolysis is used by the cytosolic enzyme glycerol-3-phosphate dehydrogenase [NAD(+)] to synthesize sn-glycerol 3-phosphate. Second, the mitochondrial outer membrane enzyme glycerol-3-phosphate acyltransferase esterifies an acyl-group to the sn-1 position of sn-glycerol 3-phosphate to form 1-acyl-sn-glycerol 3-phosphate (lysophosphatidic acid or LPA). The next three steps are localized to the endoplasmic reticulum membrane. The enzyme 1-acyl-sn-glycerol-3-phosphate acyltransferase converts LPA into phosphatidic acid (1,2-diacyl-sn-glycerol 3-phosphate) by esterifying an acyl-group to the sn-2 position of the glycerol backbone. Next, magnesium-dependent phosphatidate phosphatase catalyzes the conversion of phosphatidic acid into diacylglycerol. Last, the enzyme diacylglycerol O-acyltransferase synthesizes triacylglycerol from diacylglycerol and a fatty acyl-CoA.

Proteins:
Glycerol-3-phosphate dehydrogenase [NAD(+)], cytoplasmic (GPD1, Q5EA88); Dihydroxyacetone phosphate acyltransferase (GNPAT, A4IF87); Lipin 1 (LPIN1, E1BPE8); Diacylglycerol O-acyltransferase 1 (DGAT1, Q8MK44); 1-acyl-sn-glycerol-3-phosphate acyltransferase alpha (AGPAT1, Q95JH2)

Metabolites:
Coenzyme A; DG(14:1(9Z)/22:2(13Z,16Z)/0:0); Dihydroxyacetone phosphate; Docosadienoyl-CoA; Glycerol 3-phosphate; Hydrogen Ion; LPA(14:1(9Z)/0:0); Myristoleoyl-CoA; NAD; NADH; PA(14:1(9Z)/22:2(13Z,16Z)); Phosphate; TG(14:1(9Z)/22:2(13Z,16Z)/24:0); Tetracosanoyl-CoA; Water

Reactions and transport:
1. NADH + Dihydroxyacetone phosphate + Hydrogen Ion => NAD + Glycerol 3-phosphate; enzyme: Glycerol-3-phosphate dehydrogenase [NAD(+)], cytoplasmic (GPD1)
2. Myristoleoyl-CoA + Glycerol 3-phosphate => Coenzyme A + LPA(14:1(9Z)/0:0); enzyme: Dihydroxyacetone phosphate acyltransferase (GNPAT)
3. Transport: LPA(14:1(9Z)/0:0) [Mitochondrial Outer Membrane] => LPA(14:1(9Z)/0:0) [Endoplasmic Reticulum Membrane]
4. LPA(14:1(9Z)/0:0) + Docosadienoyl-CoA => Coenzyme A + PA(14:1(9Z)/22:2(13Z,16Z)); enzyme: 1-acyl-sn-glycerol-3-phosphate acyltransferase alpha (AGPAT1)
5. PA(14:1(9Z)/22:2(13Z,16Z)) + Water => DG(14:1(9Z)/22:2(13Z,16Z)/0:0) + Phosphate; enzyme: Lipin 1 (LPIN1)
6. Tetracosanoyl-CoA + DG(14:1(9Z)/22:2(13Z,16Z)/0:0) => Coenzyme A + TG(14:1(9Z)/22:2(13Z,16Z)/24:0); enzyme: Diacylglycerol O-acyltransferase 1 (DGAT1)

Linked pathways:
Glycolysis via Dihydroxyacetone phosphate

References:
PMID 8944226